One subsystem of AGORA2 Escherichia coli TA206, a genome-scale metabolic model of Escherichia coli TA206, version 2.01: 28 reactions and 27 genes.

- 5-Dehydro-D-gluconate + H+ + NADPH <=> D-gluconate + NADP+ in the cytosol. 5-dehydro-D-gluconate reductase (EC 1.1.1.69), encoded by ECKG_RS02050.
- ATP + D-gluconate => 6-Phospho-D-gluconate + ADP + H+ in the cytosol. gluconokinase (EC 2.7.1.12), encoded by ECKG_RS07230 or ECKG_RS02040.
- 6-Phospho-D-gluconate => 2-Dehydro-3-deoxy-D-gluconate 6-phosphate + H2O in the cytosol. 6-phosphogluconate dehydratase (EC 4.2.1.12), encoded by 656440.3.1787_2.peg.
- 2-Dehydro-3-deoxy-D-gluconate 6-phosphate => Glyceraldehyde 3-phosphate + Pyruvate in the cytosol. 2-dehydro-3-deoxy-phosphogluconate aldolase (EC 4.1.2.14), no gene assigned.
- 2-deoxy-D-ribose 5-phosphate(2-) <=> Acetaldehyde + Glyceraldehyde 3-phosphate in the cytosol. 2-Deoxy-D-ribose-5-phosphate acetaldehyde-lyase (EC 4.1.2.4), encoded by ECKG_RS01315.
- Glyceraldehyde 3-phosphate + Sedoheptulose 7-phosphate <=> D-Erythrose 4-phosphate + D-Fructose 6-phosphate in the cytosol. Transaldolase (EC 2.2.1.2), encoded by 656440.3.2512_41.peg or 656440.3.5059_41.peg.
- Sedoheptulose 1,7-bisphosphate <=> Dihydroxyacetone phosphate + D-Erythrose 4-phosphate in the cytosol. Sedoheptulose 1,7-bisphosphate D-glyceraldehyde-3-phosphate-lyase (EC 4.1.2.13), encoded by ECKG_RS10395 or ECKG_RS14370.
- D-Erythrose 4-phosphate + D-xylulose 5-phosphate(2-) <=> D-Fructose 6-phosphate + Glyceraldehyde 3-phosphate in the cytosol. Transketolase (EC 2.2.1.1), encoded by 656440.3.2513_42.peg or 656440.3.2985_42.peg or 656440.3.4157_42.peg.
- alpha-D-Ribose 5-phosphate + D-xylulose 5-phosphate(2-) <=> Glyceraldehyde 3-phosphate + Sedoheptulose 7-phosphate in the cytosol. Transketolase (EC 2.2.1.1), encoded by 656440.3.2513_42.peg or 656440.3.2985_42.peg or 656440.3.4157_42.peg.
- ATP + Sedoheptulose 7-phosphate => ADP + H+ + Sedoheptulose 1,7-bisphosphate in the cytosol. ATPSedoheptulose 7-phosphate 1-phosphotransferase (EC 2.7.1.11), encoded by ECKG_RS03855.
- 6-Phospho-D-gluconate + NADP+ => CO2 + NADPH + D-ribulose 5-phosphate(2-) in the cytosol. Phosphogluconate Dehydrogenase (EC 1.1.1.351, 1.1.1.44), encoded by 656440.3.2013_18.peg.
- D-ribulose 5-phosphate(2-) <=> D-xylulose 5-phosphate(2-) in the cytosol. Ribulose 5-Phosphate 3-Epimerase (EC 5.1.3.1), encoded by ECKG_RS07515.
- alpha-D-Ribose 5-phosphate <=> D-ribulose 5-phosphate(2-) in the cytosol. Ribose-5-Phosphate Isomerase (EC 5.3.1.6), encoded by 656440.3.1958_40.peg or 656440.3.4675_40.peg.
- ATP + 2-deoxy-D-ribose => 2-deoxy-D-ribose 5-phosphate(2-) + ADP + H+ in the cytosol. Deoxyribokinase (EC 2.7.1.15), encoded by ECKG_RS22770 or ECKG_RS05510.
- 2-Deoxy-D-ribose 1-phosphate <=> 2-deoxy-D-ribose 5-phosphate(2-) in the cytosol. 2-Deoxy-D-Ribose 1-Phosphate 1, 5-Phosphomutase Ec:5.4.2.7, encoded by ECKG_RS01305.
- D-Glucose 6-phosphate + NADP+ => 6-phospho-D-glucono-1,5-lactone + H+ + NADPH in the cytosol. glucose 6-phosphate dehydrogenase, encoded by ECKG_RS15625.
- 6-phospho-D-glucono-1,5-lactone + H2O => 6-Phospho-D-gluconate + H+ in the cytosol. 6-Phosphogluconolactonase (EC 3.1.1.31), encoded by 656440.3.615_32.peg.
- D-glucose [periplasm] + H2O [periplasm] + Ubiquinone-8 [cytosol] => D-gluconate [periplasm] + H+ [periplasm] + Ubiquinol-8 [cytosol]. Glucose dehydrogenase (ubiquinone-8 as acceptor), periplasmatic, no gene assigned.
- beta D-glucose + Menaquinone 8 <=> Gluconolactone + Menaquinol 8 in the cytosol. beta-D-Glucose:quinone 1-oxoreductase (menaquinone), encoded by 656440.3.5194_17.peg.
- beta D-glucose + Ubiquinone-8 => Gluconolactone + Ubiquinol-8 in the cytosol. beta-D-Glucose:quinone 1-oxoreductase (ubiquinone), irreversible, encoded by 656440.3.5194_17.peg.
- 5-Dehydro-D-gluconate + H+ + NADH <=> L-Idonate + NAD+ in the cytosol. L-idonate 5-dehydrogenase (EC 1.1.1.264), encoded by ECKG_RS02045.
- 5-Dehydro-D-gluconate + H+ + NADPH => L-Idonate + NADP+ in the cytosol. L-indonate 5-dehydrogenase (NADP) (EC 1.1.1.264), encoded by ECKG_RS02045.
- alpha-D-Ribose 1-phosphate <=> alpha-D-Ribose 5-phosphate in the cytosol. Phosphopentomutase (EC 5.4.2.-, 5.4.2.2, 5.4.2.7), encoded by ECKG_RS01305.
- ATP + alpha-D-Ribose 5-phosphate <=> AMP + H+ + 5-Phospho-alpha-D-ribose 1-diphosphate in the cytosol. Phosphoribosylpyrophosphate Synthetase (EC 2.7.6.1), encoded by ECKG_RS18350.
- ATP + D-ribose => ADP + H+ + alpha-D-Ribose 5-phosphate in the cytosol. Ribokinase (EC 2.7.1.15), encoded by ECKG_RS05510 or ECKG_RS22770.
- ATP + D-ribulose => ADP + H+ + D-ribulose 5-phosphate(2-) in the cytosol. D-Ribulokinase (EC 2.7.1.47), encoded by ECKG_RS00885.
- ATP + L-Ribulose => ADP + H+ + L-Ribulose 5-phosphate in the cytosol. L-ribulokinase (L-ribulose) (EC 2.7.1.16), encoded by ECKG_RS00885.
- ATP + D-xylulose => ADP + H+ + D-xylulose 5-phosphate(2-) in the cytosol. Xylulokinase (EC 2.7.1.17), encoded by ECKG_RS06535.

Subsystem: Pentose phosphate pathway